# Folate biosynthesis - Thermotoga maritima Tma200
KEGG pathway tmx00790
Organism: Thermotoga maritima Tma200 (Prokaryotes > Bacteria > Thermotogota > Thermotoga)
Genes are placed on KEGG's reference pathway by orthology. The organism may not use every step.
Class: Metabolism > Metabolism of cofactors and vitamins

## Tetrahydrofolate biosynthesis, GTP => THF (module M00126, complete in this genome)
1) GTP => Formamidopyrimidine nucleoside triphosphate. GTP + H2O <=> Formamidopyrimidine nucleoside triphosphate (R00428, EC 3.5.4.16). Catalysed by GTP cyclohydrolase IB: THMC_0035.
2) Formamidopyrimidine nucleoside triphosphate => 2,5-Diaminopyrimidine nucleoside triphosphate. Formamidopyrimidine nucleoside triphosphate + H2O <=> 2,5-Diaminopyrimidine nucleoside triphosphate + Formate (R05046, EC 3.5.4.16). Catalysed by GTP cyclohydrolase IB: THMC_0035.
3) 2,5-Diaminopyrimidine nucleoside triphosphate <=> 2,5-Diamino-6-(5'-triphosphoryl-3',4'-trihydroxy-2'-oxopentyl)-amino-4-oxopyrimidine (R05048, EC 3.5.4.16). Catalysed by GTP cyclohydrolase IB: THMC_0035.
4) 2,5-Diamino-6-(5'-triphosphoryl-3',4'-trihydroxy-2'-oxopentyl)-amino-4-oxopyrimidine => 7,8-Dihydroneopterin 3'-triphosphate. 7,8-Dihydroneopterin 3'-triphosphate + H2O <=> 2,5-Diamino-6-(5'-triphosphoryl-3',4'-trihydroxy-2'-oxopentyl)-amino-4-oxopyrimidine (R04639, EC 3.5.4.16). Catalysed by GTP cyclohydrolase IB: THMC_0035.
5) 7,8-Dihydroneopterin 3'-triphosphate => Dihydroneopterin phosphate. Reaction R04638. No gene is listed for this step.
6) Dihydroneopterin phosphate => 7,8-Dihydroneopterin. Reaction R04621. No gene is listed for this step.
- Alternative to steps 5-6: 7,8-Dihydroneopterin 3'-triphosphate => 7,8-Dihydroneopterin. 7,8-Dihydroneopterin 3'-triphosphate + 3 H2O <=> 7,8-Dihydroneopterin + 3 Orthophosphate (R04620, EC 3.1.3.1). Catalysed by alkaline phosphatase: THMC_0151.
7) 7,8-Dihydroneopterin => 6-(Hydroxymethyl)-7,8-dihydropterin. 7,8-Dihydroneopterin <=> Glycolaldehyde + 6-(Hydroxymethyl)-7,8-dihydropterin (R03504, EC 4.1.2.25). Catalysed by dihydroneopterin aldolase / 2-amino-4-hydroxy-6-hydroxymethyldihydropteridine diphosphokinase: THMC_0037.
8) 6-(Hydroxymethyl)-7,8-dihydropterin => 6-Hydroxymethyl-7,8-dihydropterin diphosphate. ATP + 6-(Hydroxymethyl)-7,8-dihydropterin <=> AMP + 6-Hydroxymethyl-7,8-dihydropterin diphosphate (R03503, EC 2.7.6.3). Catalysed by 2-amino-4-hydroxy-6-hydroxymethyldihydropteridine diphosphokinase: THMC_0037.
9) From the product of step 7: 6-(Hydroxymethyl)-7,8-dihydropterin => Dihydropteroate. 6-(Hydroxymethyl)-7,8-dihydropterin + 4-Aminobenzoate <=> Dihydropteroate + H2O (R03066, EC 2.5.1.15). Catalysed by dihydropteroate synthase: THMC_0036.
10) From the product of step 8: 6-Hydroxymethyl-7,8-dihydropterin diphosphate => Dihydropteroate. 6-Hydroxymethyl-7,8-dihydropterin diphosphate + 4-Aminobenzoate <=> Diphosphate + Dihydropteroate (R03067, EC 2.5.1.15). Catalysed by dihydropteroate synthase: THMC_0036.
11) Dihydropteroate => Dihydrofolate. ATP + Dihydropteroate + L-Glutamate <=> ADP + Orthophosphate + Dihydrofolate (R02237, EC 6.3.2.12, 6.3.2.17). Catalysed by dihydrofolate synthase / folylpolyglutamate synthase: THMC_0162.
12) Dihydrofolate <=> Tetrahydrofolate. Tetrahydrofolate + NAD+ <=> Dihydrofolate + NADH + H+ (R00936, EC 1.5.1.3). Catalysed by dihydrofolate reductase: THMC_1682. Alternatively: Tetrahydrofolate + NADP+ <=> Dihydrofolate + NADPH + H+ (R00939, EC 1.5.1.3). Catalysed by dihydrofolate reductase: THMC_1682.

## PreQ1 biosynthesis, GTP => 7-Aminomethyl-7-deazaguanine (module M00988, partly present)
1) GTP => Formamidopyrimidine nucleoside triphosphate. Reaction R00428 (THMC_0035), as in step 1 of module M00126.
2) Formamidopyrimidine nucleoside triphosphate => 2,5-Diaminopyrimidine nucleoside triphosphate. Reaction R05046 (THMC_0035), as in step 2 of module M00126.
3) 2,5-Diaminopyrimidine nucleoside triphosphate => 2,5-Diamino-6-(5'-triphosphoryl-3',4'-trihydroxy-2'-oxopentyl)-amino-4-oxopyrimidine. Reaction R05048 (THMC_0035), as in step 3 of module M00126.
4) 2,5-Diamino-6-(5'-triphosphoryl-3',4'-trihydroxy-2'-oxopentyl)-amino-4-oxopyrimidine => 7,8-Dihydroneopterin 3'-triphosphate. Reaction R04639 (THMC_0035), as in step 4 of module M00126.
5) 7,8-Dihydroneopterin 3'-triphosphate => 6-Carboxy-5,6,7,8-tetrahydropterin. 7,8-Dihydroneopterin 3'-triphosphate + H2O <=> 6-Carboxy-5,6,7,8-tetrahydropterin + Acetaldehyde + Triphosphate (R09959, EC 4.1.2.50). Catalysed by 6-pyruvoyltetrahydropterin/6-carboxytetrahydropterin synthase: THMC_0034.
6) 6-Carboxy-5,6,7,8-tetrahydropterin => 7-Carboxy-7-carbaguanine. Reaction R10002. No gene is listed for this step.
7) 7-Carboxy-7-carbaguanine => 7-Cyano-7-carbaguanine. Reaction R09978. No gene is listed for this step.
8) 7-Cyano-7-carbaguanine => 7-Aminomethyl-7-carbaguanine. 7-Aminomethyl-7-carbaguanine + 2 NADP+ <=> 7-Cyano-7-carbaguanine + 2 NADPH + 2 H+ (R07605, EC 1.7.1.13). Catalysed by 7-cyano-7-deazaguanine reductase: THMC_0810.

## Further reactions
- GTP => 2,5-Diamino-6-(5-phospho-D-ribosylamino)pyrimidin-4(3H)-one. GTP + 4 H2O <=> Formate + 2,5-Diamino-6-(5-phospho-D-ribosylamino)pyrimidin-4(3H)-one + 2 Orthophosphate (R00425, EC 3.5.4.25). Catalysed by 3,4-dihydroxy 2-butanone 4-phosphate synthase / GTP cyclohydrolase II: THMC_1871.
- 7,8-Dihydroneopterin 3'-triphosphate => 6-Pyruvoyltetrahydropterin. 7,8-Dihydroneopterin 3'-triphosphate <=> 6-Pyruvoyltetrahydropterin + Triphosphate (R04286, EC 4.2.3.12). Catalysed by 6-pyruvoyltetrahydropterin/6-carboxytetrahydropterin synthase: THMC_0034.
- 4-(beta-D-Ribofuranosyl)aniline 5'-phosphate + 6-Hydroxymethyl-7,8-dihydropterin diphosphate => N-[(7,8-Dihydropterin-6-yl)methyl]-4-(beta-D-ribofuranosyl)aniline 5'-phosphate. 6-Hydroxymethyl-7,8-dihydropterin diphosphate + 4-(beta-D-Ribofuranosyl)aniline 5'-phosphate <=> N-[(7,8-Dihydropterin-6-yl)methyl]-4-(beta-D-ribofuranosyl)aniline 5'-phosphate + Diphosphate (R10339, EC 2.5.1.105). Catalysed by 7,8-dihydropterin-6-yl-methyl-4-(beta-D-ribofuranosyl)aminobenzene 5'-phosphate synthase: THMC_1721.
- Dihydrofolate <=> Folate. Dihydrofolate + NAD+ <=> Folate + NADH + H+ (R02235, EC 1.5.1.3). Catalysed by dihydrofolate reductase: THMC_1682.
- Folate => Tetrahydrofolate. Tetrahydrofolate + 2 NAD+ <=> Folate + 2 NADH + 2 H+ (R00937, EC 1.5.1.3). Catalysed by dihydrofolate reductase: THMC_1682.
- Tetrahydrofolate <=> THF-L-glutamate. ATP + Tetrahydrofolate + L-Glutamate <=> ADP + Orthophosphate + THF-L-glutamate (R00942, EC 6.3.2.17). Catalysed by dihydrofolate synthase / folylpolyglutamate synthase: THMC_0162.
- Folate => Tetrahydrofolate. Tetrahydrofolate + 2 NADP+ <=> Folate + 2 NADPH + 2 H+ (R00940, EC 1.5.1.3). Catalysed by dihydrofolate reductase: THMC_1682.
- Dihydrofolate <=> Folate. Dihydrofolate + NADP+ <=> Folate + NADPH + H+ (R02236, EC 1.5.1.3). Catalysed by dihydrofolate reductase: THMC_1682.
- 7,8-Dihydrobiopterin => Tetrahydrobiopterin. Tetrahydrobiopterin + NADP+ <=> 7,8-Dihydrobiopterin + NADPH + H+ (R11765, EC 1.5.1.3). Catalysed by dihydrofolate reductase: THMC_1682.
- THF-polyglutamate <=> THF-polyglutamate. ATP + THF-polyglutamate(n) + L-Glutamate <=> ADP + Orthophosphate + THF-polyglutamate(n+1) (R04241, EC 6.3.2.17). Catalysed by dihydrofolate synthase / folylpolyglutamate synthase: THMC_0162.

## Modules complete in this genome
- Tetrahydrofolate biosynthesis, GTP => THF (M00126)
